One subsystem of filtered-Reactions.tbl (DriesClose/Validation-PaRMMoSaHN), a genome-scale metabolic model of an organism or community that the file does not name: 5 reactions and 10 genes.

reaction | equation | compartment | EC | gene rule | PMID
Acetyl-CoA:acetyl-CoA C-acetyltransferase | 2 Acetyl-CoA <-> CoA + Acetoacetyl-CoA | cytosol | 2.3.1.16, 2.3.1.9 | OCPOBL_18985 | -
butanoyl-CoA:acetyl-CoA C-butanoyltransferase | Acetyl-CoA + Butyryl-CoA <-> CoA + 3-Oxohexanoyl-CoA | cytosol | 2.3.1.9, 2.3.1.16 | OCPOBL_18985 | -
pyruvate ferredoxin oxidoreductase | CO2 + H+ + Acetyl-CoA + 2 Reducedferredoxin <-> Pyruvate + CoA + 2 Oxidizedferredoxin | cytosol | 1.2.7.1, 1.2.7.2 | OCPOBL_25175 | -
PDH2 | Pyruvate + 2 H+ + CoA + FMN -> CO2 + Acetyl-CoA + FMNH2 | cytosol | 1.2.7.1, 1.2.7.2 | OCPOBL_25175 | -
2-oxobutanoate:ferredoxin 2-oxidoreductase (CoA-propionylating) | CoA + 2-Oxobutyrate + 2 Oxidizedferredoxin -> CO2 + H+ + Propionyl-CoA + 2 Reducedferredoxin | cytosol | 1.2.7.1, 1.2.7.2 | (OCPOBL_00450 or OCPOBL_19105 or OCPOBL_28265) and (OCPOBL_00455 or OCPOBL_19100 or OCPOBL_28270) and (OCPOBL_03960 or OCPOBL_26950) and OCPOBL_25175 | -

Genes: OCPOBL_18985, OCPOBL_25175, OCPOBL_00450, OCPOBL_19105, OCPOBL_28265, OCPOBL_00455, OCPOBL_19100, OCPOBL_28270, OCPOBL_03960, OCPOBL_26950

Subsystem: pyruvate fermentation to acetone